Inorganic Ion Transport and Metabolism in an organism or community that the file does not name
Subsystem of SRR9275430.asm1 (Gibbons-Lab/2021_microbiome_course_data), a genome-scale metabolic model of an organism or community that the file does not name. It holds 45 reactions and 37 genes.
The model file names no subsystems; reactions are grouped by the subsystem or pathway that their identifiers have in BiGG, VMH, KEGG or MetaCyc, so a group may be only a fragment of its pathway.

reaction | equation | compartment | EC | gene rule | PMID
Calcium / sodium antiporter (1:1) | Calcium [cytosol] + Sodium [periplasm] <-> Calcium [periplasm] + Sodium [cytosol] | several | - | - | -
Copper (Cu+2) ABC transporter (periplasm) | ATP [cytosol] + Copper [cytosol] + H2O [cytosol] -> ADP [cytosol] + Copper [periplasm] + H+ [cytosol] + Phosphate [cytosol] | several | 3.6.3.4 | k141_63_183 or k141_71_16 | -
Iron (II) transport via ABC system (periplasm) | ATP [cytosol] + Fe2+ [periplasm] + H2O [cytosol] -> ADP [cytosol] + Fe2+ [cytosol] + H+ [cytosol] + Phosphate [cytosol] | several | - | k141_2_3 or k141_49_40 | -
Iron (II) transport in via proton symport (periplasm) | Fe2+ [periplasm] + H+ [periplasm] -> Fe2+ [cytosol] + H+ [cytosol] | several | - | k141_63_20 | -
Iron transport from ferric-dicitrate via ABC system (periplasm) | ATP [cytosol] + Fe(III)dicitrate [periplasm] + H2O [cytosol] -> ADP [cytosol] + 2 Citrate [cytosol] + Iron (Fe3+) [cytosol] + H+ [cytosol] + Phosphate [cytosol] | several | - | k141_25_9 or k141_26_14 or k141_60_7 | -
Iron (III) transport via ABC system (periplasm to cytoplasm) | ATP [cytosol] + Iron (Fe3+) [periplasm] + H2O [cytosol] -> ADP [cytosol] + Iron (Fe3+) [cytosol] + H+ [cytosol] + Phosphate [cytosol] | several | 3.6.3.30 | k141_63_108 | -
Fe-enterobactin transport via ABC system (periplasm) | ATP [cytosol] + Fe-enterobactin [periplasm] + H2O [cytosol] -> ADP [cytosol] + Fe-enterobactin [cytosol] + H+ [cytosol] + Phosphate [cytosol] | several | 3.6.3.34 | - | -
Fe-enterobactin reduction (Fe(III)-unloading) | FADH2 + 2 Fe-enterobactin -> 2 Enterochelin + FAD + 2 Fe2+ + 2 H+ | cytosol | - | - | -
Enterochelin transport (secretion periplasm) | Enterochelin [periplasm] + H+ [periplasm] -> Enterochelin [extracellular space] + H+ [cytosol] | several | - | - | -
Hydrogen sulfide oxidation | Hydrogen sulfide + 2 O2 -> 2 H+ + Sulfate | cytosol | - | none (spontaneous) | -
Mercury (Hg+2) ABC transporter (periplasm) | ATP [cytosol] + H2O [cytosol] + Mercury charged 2 [cytosol] -> ADP [cytosol] + H+ [cytosol] + Mercury charged 2 [periplasm] + Phosphate [cytosol] | several | - | k141_71_16 | -
Potassium transport in via proton symport (periplasm) | H+ [periplasm] + Potassium [periplasm] -> H+ [cytosol] + Potassium [cytosol] | several | - | k141_37_12 | -
Magnesium (Mg+2) ABC transporter (ubtake, periplasm) | ATP [cytosol] + H2O [cytosol] + Magnesium [periplasm] -> ADP [cytosol] + H+ [cytosol] + Magnesium [cytosol] + Phosphate [cytosol] | several | 3.6.3.2 | k141_15_65 or k141_59_1 | -
Sodium proton antiporter (H:NA is 2) (periplasm) | 2 H+ [periplasm] + Sodium [cytosol] -> 2 H+ [cytosol] + Sodium [periplasm] | several | - | k141_49_24 | -
Ammonia reversible transport (periplasm) | Ammonium [periplasm] <-> Ammonium [cytosol] | several | - | k141_50_95 (can also be spontaneous) | -
O2 transport via diffusion (periplasm) | O2 [periplasm] <-> O2 [cytosol] | several | - | none (spontaneous) | -
Phosphate reversible transport via symport (periplasm) | H+ [periplasm] + Phosphate [periplasm] -> H+ [cytosol] + Phosphate [cytosol] | several | - | k141_49_63 | -
Phosphate transport via ABC system (uptake, periplasm) | ATP [cytosol] + H2O [cytosol] + Phosphate [periplasm] -> ADP [cytosol] + H+ [cytosol] + 2 Phosphate [cytosol] | several | 3.6.3.27 | (k141_63_80 and k141_63_82) or (k141_63_80 and k141_63_81 and k141_63_82) or (k141_63_80 and k141_63_81 and k141_63_82 and k141_63_83) | -
Salmochelin S4 Fe III transport via ABC system periplasm | ATP [cytosol] + H2O [cytosol] + Salmochelin-S4-Fe-III [periplasm] -> ADP [cytosol] + H+ [cytosol] + Phosphate [cytosol] + Salmochelin-S4-Fe-III [cytosol] | several | - | - | -
Salmochelin S4 Fe III reduction Fe III unloading | FADH2 + 2 Salmochelin-S4-Fe-III -> FAD + 2 Fe2+ + 4 H+ + 2 Salmochelin-S4 | cytosol | - | - | -
Salmochelin S4 transport secretion periplasm | H+ [periplasm] + Salmochelin-S4 [periplasm] -> H+ [cytosol] + Salmochelin-S4 [extracellular space] | several | - | - | -
Selenite transport via diffusion, cytosol | Selenite [extracellular space] <-> Selenite [cytosol] | several | - | - | -
Selenatenate transport via ABC system (periplasm) | ATP [cytosol] + H2O [cytosol] + Selenate [periplasm] -> ADP [cytosol] + H+ [cytosol] + Phosphate [cytosol] + Selenate [cytosol] | several | - | k141_2_3 or k141_62_142 or k141_63_108 or (k141_51_41 and k141_63_108) | -
SELt | Selenate [extracellular space] <-> Selenate [cytosol] | several | - | - | -
Selenate transport via proton symport (periplasm) | 2 H+ [periplasm] + Selenate [periplasm] -> 2 H+ [cytosol] + Selenate [cytosol] | several | - | k141_62_142 | -
Selenite ABC transporter (periplasm) | ATP [cytosol] + H2O [cytosol] + Selenite [periplasm] -> ADP [cytosol] + H+ [cytosol] + Phosphate [cytosol] + Selenite [cytosol] | several | - | k141_62_142 | -
Selenite transport via proton symport (periplasm) | H+ [periplasm] + Selenite [periplasm] -> H+ [cytosol] + Selenite [cytosol] | several | - | k141_62_142 | -
Sulfate transport via ABC system (periplasm) | ATP [cytosol] + H2O [cytosol] + Sulfate [periplasm] -> ADP [cytosol] + H+ [cytosol] + Phosphate [cytosol] + Sulfate [cytosol] | several | 3.6.3.25 | k141_50_106 or k141_62_142 or k141_63_108 or (k141_51_41 and k141_63_108) | -
Thiosulfate transport via ABC system (periplasm) | ATP [cytosol] + H2O [cytosol] + Thiosulfate [periplasm] -> ADP [cytosol] + H+ [cytosol] + Phosphate [cytosol] + Thiosulfate [cytosol] | several | 3.6.3.25 | k141_62_142 or k141_63_108 or (k141_51_41 and k141_63_108) | -
Cadmium (Cd+2) ABC transporter (periplasm) | ATP [cytosol] + Cadmium [cytosol] + H2O [cytosol] -> ADP [cytosol] + Cadmium [periplasm] + H+ [cytosol] + Phosphate [cytosol] | several | 3.6.3.3, 3.6.3.46 | k141_63_183 or k141_71_16 | -
Cadmium (+2) transport in via permease (no H+) | Cadmium [periplasm] -> Cadmium [cytosol] | several | - | - | -
Cadmium (Cd+2) transport out via proton antiport (periplasm) | Cadmium [cytosol] + H+ [periplasm] -> Cadmium [periplasm] + H+ [cytosol] | several | - | k141_51_18 | -
Chloride transport out via proton antiport (2:1) (periplasm) | 2 Chloride [cytosol] + H+ [periplasm] -> 2 Chloride [periplasm] + H+ [cytosol] | several | - | k141_49_19 or k141_71_10 | -
Chloride ion transport in via diffusion (periplasm) | Chloride [periplasm] -> Chloride [cytosol] | several | - | k141_71_10 | -
Cobalt (Co+2) ABC transporter (periplasm) | ATP [cytosol] + Co2+ [cytosol] + H2O [cytosol] -> ADP [cytosol] + Co2+ [periplasm] + H+ [cytosol] + Phosphate [cytosol] | several | - | k141_71_16 or (k141_12_89 and k141_63_67) | -
Cobalt II transport via ABC system periplasm I | ATP [cytosol] + Co2+ [periplasm] + H2O [cytosol] -> ADP [cytosol] + Co2+ [cytosol] + H+ [cytosol] + Phosphate [cytosol] | several | - | k141_18_13 or k141_62_77 or (k141_12_89 and k141_63_67) | -
Cobalt (Co+2) transport out via proton antiport (periplasm) | Co2+ [cytosol] + H+ [periplasm] -> Co2+ [periplasm] + H+ [cytosol] | several | - | k141_51_18 | -
Manganese (Mn+2) transport out via proton antiport (periplasm) | H+ [periplasm] + Manganese [cytosol] -> H+ [cytosol] + Manganese [periplasm] | several | - | k141_51_18 | -
Manganese Mn2 transport via ABC system periplasm | ATP [cytosol] + H2O [cytosol] + Manganese [periplasm] -> ADP [cytosol] + H+ [cytosol] + Manganese [cytosol] + Phosphate [cytosol] | several | 3.6.3.35 | k141_2_3 or k141_62_45 or (k141_2_2 and k141_2_3) | -
Nickle (Ni+2) ABC transporter (periplasm) | ATP [cytosol] + H2O [cytosol] + Nickel [cytosol] -> ADP [cytosol] + H+ [cytosol] + Nickel [periplasm] + Phosphate [cytosol] | several | 3.6.3.24 | k141_71_16 | -
Nickel transport via ABC system (uptake, periplasm) | ATP [cytosol] + H2O [cytosol] + Nickel [periplasm] -> ADP [cytosol] + H+ [cytosol] + Nickel [cytosol] + Phosphate [cytosol] | several | 3.6.3.24 | k141_15_65 or k141_18_12 or k141_51_104 or (k141_12_89 and k141_63_67) or (k141_15_72 and k141_15_73) or (k141_15_72 and k141_15_73 and k141_49_83) or (k141_15_72 and k141_49_83 and k141_62_167) | -
Nickle (Ni+2) transport out via proton antiport (periplasm) | H+ [periplasm] + Nickel [cytosol] -> H+ [cytosol] + Nickel [periplasm] | several | - | k141_51_18 | -
Zinc (Zn+2) ABC transporter, efflux (periplasm) | ATP [cytosol] + H2O [cytosol] + Zinc [cytosol] -> ADP [cytosol] + H+ [cytosol] + Phosphate [cytosol] + Zinc [periplasm] | several | 3.6.3.5 | k141_63_183 or k141_71_16 | -
Zinc (Zn+2) transport via ABC system (periplasm) | ATP [cytosol] + H2O [cytosol] + Zinc [periplasm] -> ADP [cytosol] + H+ [cytosol] + Phosphate [cytosol] + Zinc [cytosol] | several | 3.6.3.5 | k141_25_9 or k141_26_14 or k141_2_3 or k141_60_7 or (k141_2_2 and k141_2_3) | -
Zinc (Zn+2) transport out via proton antiport (periplasm) | H+ [periplasm] + Zinc [cytosol] -> H+ [cytosol] + Zinc [periplasm] | several | - | k141_51_18 | -

Genes: k141_63_183, k141_71_16, k141_51_18, k141_49_19, k141_71_10, k141_12_89, k141_63_67, k141_18_13, k141_62_77, k141_2_3, k141_49_40, k141_63_20, k141_25_9, k141_26_14, k141_60_7, k141_63_108, k141_37_12, k141_15_65, k141_59_1, k141_62_45, k141_2_2, k141_49_24, k141_50_95, k141_18_12, k141_51_104, k141_15_72, k141_15_73, k141_49_83, k141_62_167, k141_49_63, k141_63_80, k141_63_82, k141_63_81, k141_63_83, k141_62_142, k141_51_41, k141_50_106